Pyrimidine metabolism in an organism or community that the file does not name
Subsystem of AAA028K15_SEED_model (celawson87/reverseEcology), a genome-scale metabolic model of an organism or community that the file does not name. It holds 10 reactions and 4 genes.
The model file names no subsystems; reactions are grouped by the subsystem or pathway that their identifiers have in BiGG, VMH, KEGG or MetaCyc, so a group may be only a fragment of its pathway.

- ATP + dUDP ⇌ dUTP + ADP in the cytosol_0. ATP:nucleoside-diphosphate phosphatransferase (EC 2.7.4.6), encoded by AAA028K15_AnnotatedGenome.CDS.656.
- Cytosine + H+ + H2O → Uracil + NH3 in the cytosol_0. Cytosine aminohydrolase (EC 3.5.4.1), encoded by AAA028K15_AnnotatedGenome.CDS.598.
- Uracil + ribose-5-phosphate → H2O + Pseudouridine 5'-phosphate in the cytosol_0. Uracil hydro-lyase (adding D-ribose 5-phosphate) (EC 4.2.1.70), encoded by unknown genes and AAA028K15_AnnotatedGenome.CDS.613.
- ATP + UDP ⇌ UTP + ADP in the cytosol_0. ATP:nucleoside-diphosphate phosphatransferase (EC 2.7.4.6), encoded by AAA028K15_AnnotatedGenome.CDS.656.
- ATP + NH3 + UTP ⇌ 2 H+ + Phosphate + ADP + CTP in the cytosol_0. UTP:ammonia ligase(ADP-forming) (EC 6.3.4.2), encoded by AAA028K15_AnnotatedGenome.CDS.620.
- ATP + CDP ⇌ ADP + CTP in the cytosol_0. ATP:nucleoside-diphosphate phosphatransferase (EC 2.7.4.6), encoded by AAA028K15_AnnotatedGenome.CDS.656.
- ATP + H2O + UTP + L-Glutamine → 2 H+ + Phosphate + L-Glutamate + ADP + CTP in the cytosol_0. UTP:ammonia ligase(ADP-forming) (EC 6.3.4.2), encoded by AAA028K15_AnnotatedGenome.CDS.620.
- ATP + dCDP ⇌ dCTP + ADP in the cytosol_0. ATP:nucleoside-diphosphate phosphatransferase (EC 2.7.4.6), encoded by AAA028K15_AnnotatedGenome.CDS.656.
- H+ + 5-Methylcytosine + H2O → Thymine + NH3 in the cytosol_0. 5-Methylcytosine aminohydrolase (EC 3.5.4.1), encoded by AAA028K15_AnnotatedGenome.CDS.598.
- ATP + dTDP ⇌ TTP + ADP in the cytosol_0. ATP:nucleoside-diphosphate phosphatransferase (EC 2.7.4.6), encoded by AAA028K15_AnnotatedGenome.CDS.656.

Genes: AAA028K15_AnnotatedGenome.CDS.656, AAA028K15_AnnotatedGenome.CDS.598, AAA028K15_AnnotatedGenome.CDS.620, AAA028K15_AnnotatedGenome.CDS.613